One subsystem of AGORA2 Streptococcus mutans SA41, a genome-scale metabolic model of Streptococcus mutans SA41, version 2.01: 19 reactions and 12 genes.

1. Amylomaltase (maltotriose), EC 2.4.1.25
   Maltose + maltotriose -> D-glucose + Maltotetraose  (cytosol)
   Genes: SMU104_RS05940

2. beta-glucosidase (methyl-alpha-D-glucoside), EC 3.2.1.21
   H2O + alpha-Methyl-D-glucoside <-> D-glucose + methanol  (cytosol)
   Genes: SMU104_RS00185

3. beta-glucosidase, EC 3.2.1.21
   H2O + beta-Methylglucoside <-> D-glucose + methanol  (cytosol)
   Genes: SMU104_RS00185

4. Sucrose:sucrose 1F-beta-D-fructosyltransferase
   2 Sucrose <-> 1F-beta-D-Fructosylsucrose + D-glucose  (cytosol)
   Genes: I6L88_RS06755 [WP_002267026.1] or SMU104_RS05335

5. Amylomaltase (maltotetraose), EC 2.4.1.25
   Maltose + Maltotetraose -> D-glucose + maltopentaose  (cytosol)
   Genes: SMU104_RS05940

6. Amylomaltase (maltopentaose), EC 2.4.1.25
   Maltose + maltopentaose -> D-glucose + Maltohexaose  (cytosol)
   Genes: SMU104_RS05940

7. Amylomaltase (maltohexaose), EC 2.4.1.25
   Maltose + Maltohexaose -> D-glucose + maltoheptaose  (cytosol)
   Genes: SMU104_RS05940

8. Maltodextrin phosphorylase (maltoheptaose), EC 2.4.1.1
   maltoheptaose + phosphate <-> D-Glucose 1-phosphate + Maltohexaose  (cytosol)
   Genes: SMU104_RS05945

9. 3 phospho D glyceroyl phosphate alpha D glucose 1 phosphate 6 phosphotransferase
   3-Phospho-D-glyceroyl phosphate + D-Glucose 1-phosphate <-> 3-Phospho-D-glycerate + Alpha-D-Glucose 1,6-bisphosphate  (cytosol)
   Genes: SMU104_RS07620

10. Maltodextrin phosphorylase (maltopentaose), EC 2.4.1.1
   maltopentaose + phosphate <-> D-Glucose 1-phosphate + Maltotetraose  (cytosol)
   Genes: SMU104_RS05945

11. Maltodextrin phosphorylase (maltohexaose), EC 2.4.1.1
   Maltohexaose + phosphate <-> D-Glucose 1-phosphate + maltopentaose  (cytosol)
   Genes: SMU104_RS05945

12. Alpha-Amylase, Extracellular (Strch1 -> Strch2)
   8 H2O + starch, structure 1 (1,6-{7[1,4-Glc], 4[1,4-Glc]}) -> 8 D-glucose + starch, structure 2 (1,6-{2[1,4-Glc], [1,4-Glc]})  (extracellular space)

13. Oligo-1, 6-Glucosidase (Strch2 ->Strch3), Extracellular
   H2O + starch, structure 2 (1,6-{2[1,4-Glc], [1,4-Glc]}) -> D-glucose + Maltose  (extracellular space)

14. 1,4-beta-D-Glucan glucohydrolase, EC 3.2.1.21
   cellobiose + H2O -> 2 D-glucose  (cytosol)
   Genes: SMU104_RS00185

15. beta-fructofuranosidase, EC 3.2.1.26
   H2O + Sucrose 6-phosphate -> D-Fructose + D-Glucose 6-phosphate  (cytosol)
   Genes: SMU104_RS08955

16. glycogen synthase (ADPGlc), EC 2.4.1.21
   ADP alpha-D-glucoside(2-) -> ADP + Glycogen + H+  (cytosol)
   Genes: SMU104_RS06060

17. glycogen phosphorylase
   Glycogen + phosphate -> D-Glucose 1-phosphate  (cytosol)
   Genes: SMU104_RS05945 or (WP_002266949.1 or SMU104_RS06065 or WP_002264846.1)

18. maltose-6-phosphate hydrolase, EC 3.2.1.122
   H2O + Maltose 6-phosphate -> D-Glucose 6-phosphate + D-glucose  (cytosol)

19. trehalose-6-phosphate hydrolase, EC 3.2.1.93
   H2O + alpha,alpha-Trehalose 6-phosphate -> D-Glucose 6-phosphate + D-glucose  (cytosol)
   Genes: SMU104_RS06835

Genes: SMU104_RS05940, SMU104_RS00185, SMU104_RS08955, SMU104_RS07620, SMU104_RS05945, WP_002266949.1, SMU104_RS06065, WP_002264846.1, SMU104_RS06060, I6L88_RS06755, SMU104_RS05335, SMU104_RS06835

Subsystem: Starch and sucrose metabolism